O-Antigen repeat unit biosynthesis - Staphylococcus aureus subsp. aureus ST228/15532 (MRSA)
KEGG pathway sauk00542
Organism: Staphylococcus aureus subsp. aureus ST228/15532 (MRSA) (Prokaryotes > Bacteria > Bacilli > Staphylococcus)
Genes are placed on KEGG's reference pathway by orthology. The organism may not use every step.
Class: Metabolism > Glycan biosynthesis and metabolism

## Genes
- llm (SAI3T3_1005820): Lipophilic protein affecting bacterial lysis rate and methicillin resistance level [K02851; EC 2.7.8.33, 2.7.8.35]
